MAGs_co_1157 (ParkinsonLab/ChickenGIT_modeling): ammonia assimilation cycle III
Organism: an organism or community that the file does not name
5 reactions and 1 gene.

reaction | equation | compartment | EC | gene rule | PMID
rxn01153_c0: D-Glutamine amidohydrolase | H2O + D-Glutamine => NH3 + D-Glutamate | cytosol | 3.5.1.38, 3.5.1.2 | - | -
rxn31278_c0: glutamine synthetase, putative | ATP + NH3 + Undecaprenyl-diphospho-N-acetylmuramoyl-(N-acetylglucosamine)-L-alanyl-D-glutamyl-L-lysyl-D-alanyl-D-alanine => Phosphate + H+ + ADP + Undecaprenyl-diphospho-N-acetylmuramoyl-(N-acetylglucosamine)-L-alanyl-D-glutaminyl-L-lysyl-D-alanyl-D-alanine | cytosol | 6.3.1.2 | MAGs_co_1157_fna7_30905_32197 | -
rxn31279_c0: glutamine synthetase, putative | ATP + NH3 + Undecaprenyl-diphospho-N-acetylmuramoyl--N-acetylglucosamine-L-ala-D-glu-meso-2-6-diaminopimeloyl-D-ala-D-ala => Phosphate + H+ + ADP + Undecaprenyl-diphospho-N-acetylmuramoyl-(N-acetylglucosamine)-L-alanyl-D-glutaminyl-meso-2,6-diaminopimeloyl-D-alanyl-D-alanine | cytosol | 6.3.1.2 | MAGs_co_1157_fna7_30905_32197 | -
rxn00187_c0: L-Glutamate:ammonia ligase (ADP-forming) | ATP + NH3 + L-Glutamate => Phosphate + H+ + ADP + L-Glutamine | cytosol | 6.3.1.2 | MAGs_co_1157_fna7_30905_32197 | -
rxn00189_c0: L-Glutamine amidohydrolase | H2O + L-Glutamine => NH3 + L-Glutamate | cytosol | 3.5.1.38, 3.5.1.2 | - | -